A KEGG organism pathway
Organism: Flavobacterium psychrophilum V3-5 (Prokaryotes > Bacteria > Bacteroidota > Flavobacterium)
Projected from a reference pathway through KEGG orthologs, so not all of it need apply to this organism.

[Reactions]
* Octadecanoyl-[acyl-carrier protein] => Oleoyl-[acyl-carrier protein]. Octadecanoyl-[acyl-carrier protein] + 2 Reduced ferredoxin + Oxygen + 2 H+ <=> Oleoyl-[acyl-carrier protein] + 2 Oxidized ferredoxin + 2 H2O (R03370, EC 1.14.19.2). Catalysed by acyl-[acyl-carrier protein] desaturase: IA03_00190, IA03_05495.

The pathway described above: Biosynthesis of unsaturated fatty acids - Flavobacterium psychrophilum V3-5
KEGG pathway fpv01040
Class: Metabolism > Lipid metabolism
